Fatty acid degradation in Magnetococcus sp. (strain MC-1)
Subsystem of Path2Models BMID000000140282, a genome-scale metabolic model of Magnetococcus sp. (strain MC-1). It holds 27 reactions and 6 genes.
The model assigns no subsystems; reactions are grouped by the KEGG pathway of their KEGG reaction, so a group may be only a fragment of its pathway. Arrows are two-way because the pipeline did not curate directions.

reaction | equation | compartment | EC | gene rule | PMID
Palmitoyl-CoA:oxygen 2-oxidoreductase | H(+) + palmitoyl-CoA + FAD <-> H(+) + FADH2 + (E)-hexadec-2-enoyl-CoA | intracellular | 1.3.3.6, 1.3.8.7, 1.3.8.8, 1.3.8.9, 1.3.99.-, 1.3.99.13, 1.3.99.3 | Mmc1_3558 | -
(S)-3-Hydroxyhexadecanoyl-CoA hydro-lyase | H2O + (E)-hexadec-2-enoyl-CoA <-> (S)-3-hydroxypalmitoyl-CoA | intracellular | 4.2.1.17, 4.2.1.74 | Mmc1_3556 | -
(S)-3-Hydroxyhexadecanoyl-CoA:NAD+ oxidoreductase | H(+) + NADH(2-) + 3-oxopalmitoyl-CoA(4-) <-> NAD(+) + (S)-3-hydroxypalmitoyl-CoA | intracellular | 1.1.1.211, 1.1.1.35 | Mmc1_3556 | -
(S)-3-Hydroxybutanoyl-CoA:NAD+ oxidoreductase | H(+) + NADH(2-) + acetoacetyl-CoA(4-) <-> (S)-3-hydroxybutanoyl-CoA(4-) + NAD(+) | intracellular | 1.1.1.157, 1.1.1.211, 1.1.1.35 | Mmc1_3556 | -
(S)-3-Hydroxybutanoyl-CoA hydro-lyase | H2O + crotonoyl-CoA(4-) <-> (S)-3-hydroxybutanoyl-CoA(4-) | intracellular | 4.2.1.-, 4.2.1.116, 4.2.1.17, 4.2.1.55 | Mmc1_3556 | -
(S)-3-Hydroxybutanoyl-CoA 3-epimerase | (R)-3-hydroxybutanoyl-CoA(4-) <-> (S)-3-hydroxybutanoyl-CoA(4-) | intracellular | 5.1.2.3 | Mmc1_3556 | -
(S)-hydroxyhexanoyl-CoA:NAD+ oxidoreductase | H(+) + NADH(2-) + 3-oxohexanoyl-CoA <-> (S)-3-hydroxyhexanoyl-CoA + NAD(+) | intracellular | 1.1.1.211, 1.1.1.35 | Mmc1_3556 | -
(S)-Hydroxyhexanoyl-CoA hydro-lyase | H2O + trans-hex-2-enoyl-CoA <-> (S)-3-hydroxyhexanoyl-CoA | intracellular | 4.2.1.-, 4.2.1.17, 4.2.1.74 | Mmc1_3556 | -
(S)-hydroxyoctanoyl-CoA:NAD+ oxidoreductase | H(+) + NADH(2-) + 3-oxooctanoyl-CoA <-> (S)-3-hydroxyoctanoyl-CoA + NAD(+) | intracellular | 1.1.1.211, 1.1.1.35 | Mmc1_3556 | -
(S)-Hydroxyoctanoyl-CoA hydro-lyase | H2O + trans-oct-2-enoyl-CoA <-> (S)-3-hydroxyoctanoyl-CoA | intracellular | 4.2.1.17, 4.2.1.74 | Mmc1_3556 | -
(S)-hydroxydecanoyl-CoA:NAD+ oxidoreductase | H(+) + NADH(2-) + 3-oxodecanoyl-CoA <-> (S)-3-hydroxydecanoyl-CoA + NAD(+) | intracellular | 1.1.1.211, 1.1.1.35 | Mmc1_3556 | -
(S)-Hydroxydecanoyl-CoA hydro-lyase | H2O + trans-dec-2-enoyl-CoA <-> (S)-3-hydroxydecanoyl-CoA | intracellular | 4.2.1.17, 4.2.1.74 | Mmc1_3556 | -
rubredoxin:NAD+ oxidoreductase | H(+) + 2 a reduced rubredoxin + NAD(+) <-> NADH(2-) + 2 an oxidized rubredoxin | intracellular | 1.18.1.1, 1.18.1.3, 1.18.1.4 | Mmc1_3270 | -
(S)-3-hydroxydodecanoyl-CoA:NAD+ oxidoreductase | H(+) + NADH(2-) + 3-oxolauroyl-CoA <-> (S)-3-hydroxylauroyl-CoA + NAD(+) | intracellular | 1.1.1.211, 1.1.1.35 | Mmc1_3556 | -
(S)-3-Hydroxydodecanoyl-CoA hydro-lyase | H2O + trans-dodec-2-enoyl-CoA(4-) <-> (S)-3-hydroxylauroyl-CoA | intracellular | 4.2.1.17, 4.2.1.74 | Mmc1_3556 | -
(S)-3-Hydroxytetradecanoyl-CoA:NAD+ oxidoreductase | H(+) + NADH(2-) + 3-oxotetradecanoyl-CoA <-> (S)-3-hydroxytetradecanoyl-CoA + NAD(+) | intracellular | 1.1.1.211, 1.1.1.35 | Mmc1_3556 | -
(S)-3-Hydroxytetradecanoyl-CoA hydro-lyase | H2O + trans-tetradec-2-enoyl-CoA <-> (S)-3-hydroxytetradecanoyl-CoA | intracellular | 4.2.1.17, 4.2.1.74 | Mmc1_3556 | -
Tetradecanoyl-CoA:(acceptor) 2,3-oxidoreductase | H(+) + myristoyl-CoA(4-) + FAD <-> H(+) + FADH2 + trans-tetradec-2-enoyl-CoA | intracellular | 1.3.3.6, 1.3.8.7, 1.3.8.8, 1.3.8.9, 1.3.99.-, 1.3.99.13, 1.3.99.3 | Mmc1_3558 | -
Lauroyl-CoA:(acceptor) 2,3-oxidoreductase | H(+) + lauroyl-CoA(4-) + FAD <-> H(+) + FADH2 + trans-dodec-2-enoyl-CoA(4-) | intracellular | 1.3.3.6, 1.3.8.7, 1.3.8.8, 1.3.99.-, 1.3.99.13, 1.3.99.3 | Mmc1_3558 | -
Decanoyl-CoA:(acceptor) 2,3-oxidoreductase | H(+) + FADH2 + trans-dec-2-enoyl-CoA <-> H(+) + decanoyl-CoA + FAD | intracellular | 1.3.3.6, 1.3.8.7, 1.3.8.8, 1.3.99.-, 1.3.99.13, 1.3.99.3 | Mmc1_3558 | -
Octanoyl-CoA:oxygen 2-oxidoreductase | H(+) + octanoyl-CoA(4-) + FAD <-> H(+) + FADH2 + trans-oct-2-enoyl-CoA | intracellular | 1.3.3.6, 1.3.8.7, 1.3.8.8, 1.3.99.-, 1.3.99.13, 1.3.99.3 | Mmc1_3558 | -
Hexanoyl-CoA:(acceptor) 2,3-oxidoreductase | H(+) + FADH2 + trans-hex-2-enoyl-CoA <-> H(+) + hexanoyl-CoA + FAD | intracellular | 1.3.3.6, 1.3.8.1, 1.3.8.7, 1.3.8.8, 1.3.99.-, 1.3.99.13, 1.3.99.2, 1.3.99.3 | Mmc1_3558 | -
Butanoyl-CoA:oxygen 2-oxidoreductase | H(+) + crotonoyl-CoA(4-) + FADH2 <-> H(+) + butanoyl-CoA + FAD | intracellular | 1.3.3.6, 1.3.8.1, 1.3.8.7, 1.3.99.-, 1.3.99.2, 1.3.99.3 | Mmc1_3558 | -
butanoyl-CoA:acetyl-CoA C-butanoyltransferase | CoA + 3-oxohexanoyl-CoA <-> acetyl-CoA(4-) + butanoyl-CoA | intracellular | 2.3.1.155, 2.3.1.16, 2.3.1.9 | Mmc1_1165 or Mmc1_3557 | -
Acetyl-CoA:acetyl-CoA C-acetyltransferase | CoA + acetoacetyl-CoA(4-) <-> 2 acetyl-CoA(4-) | intracellular | 2.3.1.16, 2.3.1.9 | Mmc1_1165 or Mmc1_3557 | -
cis,cis-3,6-Dodecadienoyl-CoA delta3-cis-delta2-trans-isomerase | trans,cis-Lauro-2,6-dienoyl-CoA <-> cis,cis-3,6-Dodecadienoyl-CoA | intracellular | 5.3.3.8 | Mmc1_3556 | -
Palmitate:CoA ligase (AMP-forming) | diphosphate(3-) + AMP + palmitoyl-CoA <-> palmitate + CoA + ATP | intracellular | 6.2.1.12, 6.2.1.3 | Mmc1_3555 | -